One subsystem of AGORA2 Fusobacterium gonidiaformans ATCC 25563, a genome-scale metabolic model of Fusobacterium gonidiaformans ATCC 25563, version 2.01: 4 reactions and 2 genes.

1. formamidase, EC 3.5.1.49
   Formamide + H2O -> Formate + Ammonium  (cytosol)

2. Glycolaldehyde Dehydrogenase, EC 1.2.1.21
   glycolaldehyde + H2O + NAD+ -> glycolate + 2 H+ + NADH  (cytosol)

3. Glycolate dehydrogenase (NAD), EC 1.1.1.26
   glycolate + NAD+ <-> glyoxylate + H+ + NADH  (cytosol)

4. L(+)-tartrate dehydratase, EC 4.2.1.32
   L-tartrate -> H2O + Oxaloacetate  (cytosol)
   Genes: 469615.3.peg.1142 and 469615.3.peg.1143

Subsystem: Glyoxylate and dicarboxylate metabolism